De Novo Triacylglycerol Biosynthesis TG(14:0/24:0/14:0) (PW169068)

Organism: Rattus norvegicus
Category: Metabolic
Propagated by homology from PW017231

Reactions among these elements:
1. Dihydroxyacetone phosphate + NADH => Glycerol 3-phosphate + NAD; enzyme: Glycerol-3-phosphate dehydrogenase [NAD(+)], cytoplasmic
2. Tetradecanoyl-CoA  + Glycerol 3-phosphate => Coenzyme A + LysoPA(14:0/0:0); enzyme: Glycerol-3-phosphate acyltransferase (Gpat2), glycerol-3-phosphate acyltransferase
3. LysoPA(14:0/0:0) + Tetracosanoyl-CoA   => Coenzyme A + PA(14:0/24:0); enzyme: 1-Acyl-sn-glycerol-3-phosphate acyltransferase
4. PA(14:0/24:0) + Water => DG(14:0/24:0/0:0) + Phosphate; enzyme: Phosphatidate phosphatase
5. DG(14:0/24:0/0:0) + Tetradecanoyl-CoA  => TG(14:0/24:0/14:0) + Coenzyme A; enzyme: Diacylglycerol O-acyltransferase

Proteins:
Glycerol-3-phosphate dehydrogenase [NAD(+)], cytoplasmic (Gpd1, Q5I0F4)

Metabolites:
Coenzyme A; DG(14:0/24:0/0:0); Dihydroxyacetone phosphate; Glycerol 3-phosphate; Hydrogen Ion; LysoPA(14:0/0:0); NAD; NADH; PA(14:0/24:0); Phosphate; Tetracosanoyl-CoA  ; Tetradecanoyl-CoA ; TG(14:0/24:0/14:0); Water

Summary:
A triglyceride (TG, triacylglycerol, TAG, or triacylglyceride) is an ester derived from glycerol and three fatty acids. Triglycerides are the main constituents of body fat in humans and other animals, as well as vegetable fat. They are also present in the blood to enable the bidirectional transference of adipose fat and blood glucose from the liver, and are a major component of human skin oils. (Wikipedia) De novo biosynthesis of triglycerides is also known as the phosphatidic acid pathway, and it is mainly associated with the liver and adipose tissue. All membrane-localized enzymes are coloured dark green in the image. First, dihydroxyacetone phosphate (or glycerone phosphate) from glycolysis is used by the cytosolic enzyme glycerol-3-phosphate dehydrogenase [NAD(+)] to synthesize sn-glycerol 3-phosphate. Second, the mitochondrial outer membrane enzyme glycerol-3-phosphate acyltransferase esterifies an acyl-group to the sn-1 position of sn-glycerol 3-phosphate to form 1-acyl-sn-glycerol 3-phosphate (lysophosphatidic acid or LPA). The next three steps are localized to the endoplasmic reticulum membrane. The enzyme 1-acyl-sn-glycerol-3-phosphate acyltransferase converts LPA into phosphatidic acid (1,2-diacyl-sn-glycerol 3-phosphate) by esterifying an acyl-group to the sn-2 position of the glycerol backbone. Next, magnesium-dependent phosphatidate phosphatase catalyzes the conversion of phosphatidic acid into diacylglycerol. Last, the enzyme diacylglycerol O-acyltransferase synthesizes triacylglycerol from diacylglycerol and a fatty acyl-CoA.